Pentose phosphate pathway in Mus musculus
Subsystem of mitoMAP (conservative Mouse-GEM GPR patch) (james-os/Metabolic-pipeline), a genome-scale metabolic model of Mus musculus. It holds 8 reactions and 14 genes.

- D-Glucose 6-phosphate + NADP → D-Glucono-1,5-lactone 6-phosphate + H + NADPH in the cytosol. G6PDH2r beta-D-Glucose 6-phosphate + NADP+ --> D-Glucono-1,5-lactone 6-phosphate + NADPH + H+ (EC 1.1.1.363, 1.1.1.49), encoded by G6pd2 or ENSG00000160211.
- D-Glucono-1,5-lactone 6-phosphate + H2O → 6-Phospho-D-gluconate + H in the cytosol. PGL D-Glucono-1,5-lactone 6-phosphate + H2O --> 6-Phospho-D-gluconate (EC 3.1.1.31), encoded by Pgls or ENSG00000130313.
- 6-Phospho-D-gluconate + NADP ⇌ CO2 + NADPH + D-Ribulose 5-phosphate in the cytosol. GND 6-Phospho-D-gluconate + NADP+ --> D-Ribulose 5-phosphate + CO2 + NADPH + H+ (EC 1.1.1.351, 1.1.1.44), encoded by Pgd or ENSG00000142657.
- D-Ribose 5-phosphate ⇌ D-Ribulose 5-phosphate in the cytosol. RPI D-Ribose 5-phosphate --> D-Ribulose 5-phosphate (EC 5.3.1.6), encoded by Rpia or ENSG00000153574.
- D-Ribulose 5-phosphate ⇌ D-Xylulose 5-phosphate in the cytosol. RPE D-Ribulose 5-phosphate --> D-Xylulose 5-phosphate (EC 5.1.3.1), encoded by Rpe or ENSG00000235376.
- D-Ribose 5-phosphate + D-Xylulose 5-phosphate ⇌ D-Glyceraldehyde 3-phosphate + Sedoheptulose 7-phosphate in the cytosol. TKT1 D-Ribose 5-phosphate + D-Xylulose 5-phosphate --> Sedoheptulose 7-phosphate + D-Glyceraldehyde 3-phosphate (EC 2.2.1.1), encoded by Tkt or ENSG00000163931.
- D-Glyceraldehyde 3-phosphate + Sedoheptulose 7-phosphate ⇌ D-Erythrose 4-phosphate + D-Fructose 6-phosphate in the cytosol. TALA Sedoheptulose 7-phosphate + D-Glyceraldehyde 3-phosphate --> D-Erythrose 4-phosphate + beta-D-Fructose 6-phosphate (EC 2.2.1.2), encoded by Taldo1 or ENSG00000177156.
- D-Erythrose 4-phosphate + D-Xylulose 5-phosphate ⇌ D-Fructose 6-phosphate + D-Glyceraldehyde 3-phosphate in the cytosol. TKT2 D-Erythrose 4-phosphate + D-Xylulose 5-phosphate --> beta-D-Fructose 6-phosphate + D-Glyceraldehyde 3-phosphate (EC 2.2.1.1), encoded by Tkt or ENSG00000163931.

Genes: G6pd2, ENSG00000160211, Pgls, ENSG00000130313, Pgd, ENSG00000142657, Rpia, ENSG00000153574, Rpe, ENSG00000235376, Tkt, ENSG00000163931, Taldo1, ENSG00000177156